O-Antigen repeat unit biosynthesis - Staphylococcus aureus subsp. aureus ST228/16035 (MRSA)
KEGG pathway sauq00542
Organism: Staphylococcus aureus subsp. aureus ST228/16035 (MRSA) (Prokaryotes > Bacteria > Bacilli > Staphylococcus)
Projected from a reference pathway through KEGG orthologs, so not all of it need apply to this organism.
Only part of this genome's gene assignments is listed here.
Class: Metabolism > Glycan biosynthesis and metabolism

Genes
* llm (SAI4T8_1005810): Lipophilic protein affecting bacterial lysis rate and methicillin resistance level [K02851; EC 2.7.8.33, 2.7.8.35]
